One subsystem of 70255.15 (emmamglass/ProbioticsAndWomensHealth), a genome-scale metabolic model of Staphylococcus condimenti: 20 reactions and 8 genes.
The model file names no subsystems; reactions are grouped by the subsystem or pathway that their identifiers have in BiGG, VMH, KEGG or MetaCyc, so a group may be only a fragment of its pathway.
Gene identifiers with a prefix, such as reh:H16_B1699, appear to be sequence matches in KEGG and can belong to other species.

1. Trichloroethanol:NAD+ oxidoreductase, EC 1.1.1.1
   Chloral hydrate + NADH + H+ <-> Trichloroethanol + H2O + NAD  (cytosol)
   Genes: reh:H16_B1699 or efa:EF0111 or efl:EF62_0496 or scv:A4G25_08465 or ssp:SSP1623 or sca:SCA_2269

2. glutathione-S-transferase, EC 2.5.1.18
   2,3-Epoxyaflatoxin B1 + GSH <-> Aflatoxin B1exo-8,9-epoxide-GSH  (cytosol)
   Genes: sar:SAR0971 or abs:AZOBR_p1130155

3. 1,1-Dichloroethylene-Epoxide:Glutathione S-(Chloroepoxyethyl)Transferase [2-(S-Glutathionyl)Acetyl-Chloride-Forming], EC 2.5.1.18
   2,2-Dichlorooxirane + GSH <-> 2-(S-Glutathionyl)acetyl chloride + Cl- + H+  (cytosol)
   Genes: sar:SAR0971 or abs:AZOBR_p1130155

4. Trichloroethene:Glutathione S-(1,2-Dichlorovinyl)Transferase, EC 2.5.1.18
   TCE + GSH <-> DCVG + H+ + Cl-  (cytosol)
   Genes: sar:SAR0971 or abs:AZOBR_p1130155

5. 2-(S-Glutathionyl)Acetyl-Chloride:Glutathione 2-(S-Glutathionyl)Acetyltransferase, EC 2.5.1.18
   GSH + 2-(S-Glutathionyl)acetyl chloride <-> 2-(S-Glutathionyl)acetyl glutathione + H+ + Cl-  (cytosol)
   Genes: sar:SAR0971 or abs:AZOBR_p1130155

6. Chloroacetyl-Chloride:Glutathione S-Chloroacetyltransferase, EC 2.5.1.18
   Chloroacetyl chloride + GSH <-> S-(2-Chloroacetyl)glutathione + H+ + Cl-  (cytosol)
   Genes: sar:SAR0971 or abs:AZOBR_p1130155

7. 1-Nitro-5-Hydroxy-6-Glutathionyl-5,6-Dihydronaphthalene Glutathione-Lyase (Epoxide-Forming), EC 2.5.1.18
   1-Nitronaphthalene-5,6-oxide + GSH <-> 1-Nitro-5-hydroxy-6-glutathionyl-5,6-dihydronaphthalene  (cytosol)
   Genes: sar:SAR0971 or abs:AZOBR_p1130155

8. 1-Nitro-7-Hydroxy-8-Glutathionyl-7,8-Dihydronaphthalene Glutathione-Lyase (Epoxide-Forming), EC 2.5.1.18
   1-Nitronaphthalene-7,8-oxide + GSH <-> 1-Nitro-7-hydroxy-8-glutathionyl-7,8-dihydronaphthalene  (cytosol)
   Genes: sar:SAR0971 or abs:AZOBR_p1130155

9. 2,3-Dihydro-2-S-Glutathionyl-3-Hydroxy Bromobenzene Glutathione-Lyase (Epoxide-Forming), EC 2.5.1.18
   Bromobenzene-2,3-oxide + GSH <-> 2,3-Dihydro-2-S-glutathionyl-3-hydroxy bromobenzene  (cytosol)
   Genes: sar:SAR0971 or abs:AZOBR_p1130155

10. 7,8-dihydro-7-hydroxy-8-S-glutathionyl-benzo[a]pyrene hydrolase, EC 2.5.1.18
   Benzo[a]pyrene-cis-7,8-dihydrodiol + GSH <-> 7,8-Dihydro-7-hydroxy-8-S-glutathionyl-benzo[a]pyrene + H2O  (cytosol)
   Genes: sar:SAR0971 or abs:AZOBR_p1130155

11. (1S)-Hydroxy-(2S)-Glutathionyl-1,2-Dihydronaphthalene Glutathione-Lyase (Epoxide-Forming), EC 2.5.1.18
   (1S,2R)-Naphthalene epoxide + GSH <-> (1S)-Hydroxy-(2S)-glutathionyl-1,2-dihydronaphthalene  (cytosol)
   Genes: sar:SAR0971 or abs:AZOBR_p1130155

12. S-(2,2-Dichloro-1-Hydroxy)Ethyl-Glutathione 2,2-Dichloroacetaldehyde-Lyase (Glutathione-Forming), EC 2.5.1.18
   2,2-Dichloroacetaldehyde + GSH <-> S-(2,2-Dichloro-1-hydroxy)ethyl glutathione  (cytosol)
   Genes: sar:SAR0971 or abs:AZOBR_p1130155

13. 4,5-Dihydro-4-Hydroxy-5-S-Glutathionyl-Benzo[A]Pyrene Glutathione-Lyase (Epoxide-Forming), EC 2.5.1.18
   Benzo[a]pyrene-4,5-oxide + GSH <-> 4,5-Dihydro-4-hydroxy-5-S-glutathionyl-benzo[a]pyrene  (cytosol)
   Genes: sar:SAR0971 or abs:AZOBR_p1130155

14. 2-Bromoacetaldehyde:Glutathione S-(Formylmethyl)Transferase, EC 2.5.1.18
   2-Bromoacetaldehyde + GSH <-> HBr + S-(Formylmethyl)glutathione + H+  (cytosol)
   Genes: sar:SAR0971 or abs:AZOBR_p1130155

15. 1,2-Dibromoethane:Glutathione Ethylenetransferase, EC 2.5.1.18
   1,2-Dibromoethane + GSH <-> Glutathione episulfonium ion + H+ + 2 HBr  (cytosol)
   Genes: sar:SAR0971 or abs:AZOBR_p1130155

16. (1R)-Glutathionyl-(2R)-Hydroxy-1,2-Dihydronaphthalene Glutathione-Lyase (Epoxide-Forming), EC 2.5.1.18
   GSH + (1S,2R)-Naphthalene epoxide <-> (1R)-Glutathionyl-(2R)-hydroxy-1,2-dihydronaphthalene  (cytosol)
   Genes: sar:SAR0971 or abs:AZOBR_p1130155

17. 3,4-Dihydro-3-Hydroxy-4-S-Glutathionyl Bromobenzene Glutathione-Lyase (Epoxide-Forming), EC 2.5.1.18
   Bromobenzene-3,4-oxide + GSH <-> 3,4-Dihydro-3-hydroxy-4-S-glutathionyl bromobenzene  (cytosol)
   Genes: sar:SAR0971 or abs:AZOBR_p1130155

18. 1-Nitro-5-Glutathionyl-6-Hydroxy-5,6-Dihydronaphthalene Glutathione-Lyase (Epoxide-Forming), EC 2.5.1.18
   GSH + 1-Nitronaphthalene-5,6-oxide <-> 1-Nitro-5-glutathionyl-6-hydroxy-5,6-dihydronaphthalene  (cytosol)
   Genes: sar:SAR0971 or abs:AZOBR_p1130155

19. (1R)-Hydroxy-(2R)-Glutathionyl-1,2-Dihydronaphthalene Glutathione-Lyase (Epoxide-Forming), EC 2.5.1.18
   (1R,2S)-Naphthalene epoxide + GSH <-> (1R)-Hydroxy-(2R)-glutathionyl-1,2-dihydronaphthalene  (cytosol)
   Genes: sar:SAR0971 or abs:AZOBR_p1130155

20. 1-Nitro-7-Glutathionyl-8-Hydroxy-7,8-Dihydronaphthalene Glutathione-Lyase (Epoxide-Forming), EC 2.5.1.18
   GSH + 1-Nitronaphthalene-7,8-oxide <-> 1-Nitro-7-glutathionyl-8-hydroxy-7,8-dihydronaphthalene  (cytosol)
   Genes: sar:SAR0971 or abs:AZOBR_p1130155

Subsystem: Metabolism of xenobiotics by cytochrome P450